Starch and sucrose metabolism in Coprococcus eutactus ATCC 27759
Subsystem of Coprococcus eutactus ATCC 27759 (cgj-tang/MAMBO_MCMC_run), a genome-scale metabolic model of Coprococcus eutactus ATCC 27759. It holds 6 reactions and 6 genes.
The model file names no subsystems; reactions are grouped by the subsystem or pathway that their identifiers have in BiGG, VMH, KEGG or MetaCyc, so a group may be only a fragment of its pathway.

1. 1,4-beta-D-Glucan glucohydrolase (BGLA), EC 3.2.1.21
   cellobiose + H2O => 2 D-glucose  (cytosol)
   Genes: 0000000.0.peg.1303 [g114] or 0000000.0.peg.1309 [g16] or 0000000.0.peg.461 [g17]

2. beta-glucosidase (methyl-alpha-D-glucoside) (MADGBG), EC 3.2.1.21
   H2O + alpha-Methyl-D-glucoside <=> D-glucose + methanol  (cytosol)
   Genes: 0000000.0.peg.1303 [g114] or 0000000.0.peg.1309 [g16] or 0000000.0.peg.461 [g17]

3. beta-glucosidase (MBDGBG), EC 3.2.1.21
   H2O + beta-Methylglucoside <=> D-glucose + methanol  (cytosol)
   Genes: 0000000.0.peg.1303 [g114] or 0000000.0.peg.1309 [g16] or 0000000.0.peg.461 [g17]

4. 1,4-beta-D-Glucan glucohydrolase, reversible (BGLAr), EC 3.2.1.21
   cellobiose + H2O <=> 2 beta D-glucose  (cytosol)
   Genes: 0000000.0.peg.1303 [g114] or 0000000.0.peg.1309 [g16] or 0000000.0.peg.461 [g17]

5. Glycogen phosphorylase (GLCP3), EC 2.4.1.1
   Glycogen + H+ + phosphate <=> D-Glucose 1-phosphate + glycogen(n-1)  (cytosol)
   Genes: 0000000.0.peg.1411 [g236] or 0000000.0.peg.1895 [g237]

6. alpha-glucosidase (MALT), EC 3.2.1.20
   H2O + Maltose => 2 D-glucose  (cytosol)
   Genes: 0000000.0.peg.675 [g314]

Genes: 0000000.0.peg.1303, 0000000.0.peg.1309, 0000000.0.peg.461, 0000000.0.peg.1411, 0000000.0.peg.1895, 0000000.0.peg.675